Bile acid metabolism in Escherichia coli DEC3C
Subsystem of AGORA2 Escherichia coli DEC3C, a genome-scale metabolic model of Escherichia coli DEC3C, version 2.01. It holds 6 reactions and 2 genes.

1. 7-alpha-hydroxysteroid dehydrogenase
   Cholate + NAD+ <=> 3alpha,12alpha-Dihydroxy-7-oxo-5beta-cholanate + H+ + NADH  (cytosol)

2. 7-alpha hydroxysteroid dehydrogenase, NAD+ dependent, cholate specific, periplasmatic
   Cholate [periplasm] + NAD+ [cytosol] <=> 3alpha,12alpha-Dihydroxy-7-oxo-5beta-cholanate [periplasm] + H+ [cytosol] + NADH [cytosol]

3. 7-alpha hydroxysteroid dehydrogenase, NAD+ dependent, chenodeoxycholate specific, periplasmatic
   chenodeoxycholate [periplasm] + NAD+ [cytosol] <=> 7-Dehydrochenodeoxycholate [periplasm] + H+ [cytosol] + NADH [cytosol]

4. Glycodeoxycholate hydrolysis by bile salt hydrolase (EC 3.5.1.24), periplasmatic
   Glycodeoxycholic Acid + H2O => deoxycholic acid + Glycine + H+  (periplasm)

5. rxn03289
   3alpha,7alpha,12alpha,24-Tetrahydroxy-5beta-cholestanoyl-CoA + NAD+ <=> 3alpha,7alpha,12alpha-trihydroxy-24-oxo-5beta-cholestan-26-oyl-CoA(4-) + H+ + NADH  (cytosol)
   Genes: BC35_RS09560 or BC35_RS02115

6. Taurodeoxycholate hydrolysis by bile salt hydrolase (EC 3.5.1.24), periplasmatic
   H2O + Taurodeoxycholic acid => deoxycholic acid + Taurine  (periplasm)